One subsystem of The Consensus Genome-Scale Metabolic Model of Yeast (hongzhonglu/digital_cell_course), a genome-scale metabolic model of Saccharomyces cerevisiae S288C: 20 reactions and 14 genes.

reaction | equation | compartment | EC | gene rule | PMID
2-deoxy-D-arabino-heptulosonate 7-phosphate synthetase | D-erythrose 4-phosphate + H2O + phosphoenolpyruvate → 7-phospho-2-dehydro-3-deoxy-D-arabino-heptonic acid + phosphate | mitochondrion | 2.5.1.54 | ARO3 or ARO4 | -
3-dehydroquinate synthase | 7-phospho-2-dehydro-3-deoxy-D-arabino-heptonic acid → 3-dehydroquinate + phosphate | cytoplasm | 1.1.1.25, 2.5.1.19, 2.7.1.71, 4.2.1.10, 4.2.3.4 | ARO1 | 6355828
3-dehydroquinate dehydratase | 3-dehydroquinate → 3-dehydroshikimate + H2O | cytoplasm | 1.1.1.25, 2.5.1.19, 2.7.1.71, 4.2.1.10, 4.2.3.4 | ARO1 | -
shikimate dehydrogenase | 3-dehydroshikimate + H+ + NADPH → NADP(+) + shikimate | cytoplasm | 1.1.1.25, 2.5.1.19, 2.7.1.71, 4.2.1.10, 4.2.3.4 | ARO1 | 6355828
prephenate dehydrogenase (NADP) | NADP(+) + prephenate → 3-(4-hydroxyphenyl)pyruvate + CO2 + NADPH | cytoplasm | 1.3.1.13 | TYR1 | 2697638
tyrosine transaminase | 3-(4-hydroxyphenyl)pyruvate + L-alanine ⇌ L-tyrosine + pyruvate | cytoplasm | 2.6.1.57, 2.6.1.7 | ARO9 | 9491082, 9491083
phenylalanine transaminase | L-phenylalanine + pyruvate ⇌ keto-phenylpyruvate + L-alanine | cytoplasm | 2.6.1.58, 2.6.1.7 | ARO9 | 9491082, 9491083
phenylalanine transaminase | 2-oxoglutarate + L-phenylalanine ⇌ keto-phenylpyruvate + L-glutamate | cytoplasm | 2.6.1.39, 2.6.1.57 | ARO8 | 9491082, 9491083
tryptophan transaminase | keto-phenylpyruvate + L-tryptophan → indole-3-pyruvate + L-phenylalanine | cytoplasm | 2.6.1.57, 2.6.1.7 | ARO9 | 9491082, 9491083
shikimate kinase | ATP + shikimate → 3-phosphoshikimic acid + ADP + H+ | cytoplasm | 1.1.1.25, 2.5.1.19, 2.7.1.71, 4.2.1.10, 4.2.3.4 | ARO1 | 6355828
3-phosphoshikimate 1-carboxyvinyltransferase | 3-phosphoshikimic acid + phosphoenolpyruvate → 5-O-(1-carboxyvinyl)-3-phosphoshikimic acid + phosphate | cytoplasm | 1.1.1.25, 2.5.1.19, 2.7.1.71, 4.2.1.10, 4.2.3.4 | ARO1 | 6355828
chorismate synthase | 5-O-(1-carboxyvinyl)-3-phosphoshikimic acid → chorismate + phosphate | cytoplasm | 4.2.3.5 | ARO2 | 8971708
anthranilate synthase | chorismate + L-glutamine → anthranilate + H+ + L-glutamate + pyruvate | cytoplasm | 4.1.3.27 | TRP2 and TRP3 | 8001582
anthranilate phosphoribosyltransferase | anthranilate + PRPP → diphosphate + N-(5-phospho-beta-D-ribosyl)anthranilate | cytoplasm | 2.4.2.18 | TRP4 | -
phosphoribosylanthranilate isomerase | N-(5-phospho-beta-D-ribosyl)anthranilate → 1-(2-carboxyphenylamino)-1-deoxy-D-ribulose 5-phosphate | cytoplasm | 5.3.1.24 | TRP1 | 348687
indole-3-glycerol-phosphate synthase | 1-(2-carboxyphenylamino)-1-deoxy-D-ribulose 5-phosphate + H+ → 1-C-(indol-3-yl)glycerol 3-phosphate + CO2 + H2O | cytoplasm | 4.1.1.48, 4.1.3.27 | TRP3 | 6323449
tryptophan synthase (indoleglycerol phosphate) | 1-C-(indol-3-yl)glycerol 3-phosphate + L-serine → glyceraldehyde 3-phosphate + H2O + L-tryptophan | cytoplasm | 4.2.1.20 | TRP5 | 6342605
tryptophan transaminase | 2-oxoglutarate + L-tryptophan → indole-3-pyruvate + L-glutamate | cytoplasm | 2.6.1.39, 2.6.1.57 | ARO8 | 9491082, 9491083
chorismate mutase | chorismate → prephenate | cytoplasm | 5.4.99.5 | ARO7 | 3027508
prephenate dehydratase | H+ + prephenate → CO2 + H2O + keto-phenylpyruvate | cytoplasm | 4.2.1.51 | PHA2 | 7502583

Subsystem: Phenylalanine, tyrosine and tryptophan biosynthesis